One subsystem of GCA_003697165.2 (dienerlab/2026_strain_course), a genome-scale metabolic model of an organism or community that the file does not name: 9 reactions and 5 genes.

1. N6-(1,2-dicarboxyethyl)AMP AMP-lyase (fumarate-forming), EC 4.3.2.2
   Adenylosuccinate ⇌ AMP + Fumarate  (cytosol)
   Genes: CP033092_2_2752
   KEGG R01083; MetaNetX MNXR95493

2. 1-(5'-Phosphoribosyl)-5-amino-4-(N-succinocarboxamide)-imidazole AMP-lyase, EC 4.3.2.2
   SAICAR ⇌ H+ + Fumarate + AICAR  (cytosol)
   Genes: CP033092_2_2752
   MetaNetX MNXR95494

3. 10-Formyltetrahydrofolate:5'-phosphoribosyl-5-amino-4-imidazolecarboxamide formyltransferase, EC 2.1.2.3
   10-Formyltetrahydrofolate + AICAR ⇌ Tetrahydrofolate + FAICAR  (cytosol)
   Genes: CP033092_2_4280
   KEGG R04560; MetaNetX MNXR95639

4. IMP 1,2-hydrolase (decyclizing), EC 3.5.4.10
   H2O + IMP ⇌ FAICAR  (cytosol)
   Genes: CP033092_2_4280
   KEGG R01127; MetaNetX MNXR100783

5. 5-amino-1-(5-phospho-D-ribosyl)imidazole:carbon-dioxide ligase (ADP-forming), EC 6.3.4.18
   ATP + H2CO3 + AIR → Phosphate + H+ + ADP + 5-phosphoribosyl-5-carboxyaminoimidazole  (cytosol)
   Genes: CP033092_2_3279
   KEGG R07404; MetaNetX MNXR111053

6. 5-carboxyamino-1-(5-phospho-D-ribosyl)imidazole carboxymutase, EC 5.4.99.18
   5-phosphoribosyl-5-carboxyaminoimidazole ⇌ 5'-Phosphoribosyl-4-carboxy-5-aminoimidazole  (cytosol)
   Genes: CP033092_2_3278
   KEGG R07405; MetaNetX MNXR95645

7. 1-(5-Phosphoribosyl)-5-amino-4-carboxyimidazole:L-aspartate ligase (ADP-forming), EC 6.3.2.6
   ATP + L-Aspartate + 5'-Phosphoribosyl-4-carboxy-5-aminoimidazole → Phosphate + H+ + ADP + SAICAR  (cytosol)
   Genes: CP033092_2_1337
   MetaNetX MNXR103158

8. NCAIR synthetase and NCAIR mutase, EC 6.3.4.18
   ATP + H2CO3 + AIR → Phosphate + H+ + ADP + 5'-Phosphoribosyl-4-carboxy-5-aminoimidazole  (cytosol)
   Genes: CP033092_2_3279

9. phosphoribosylaminoimidazole carboxylase (ATP-dependent), EC 6.3.4.18
   H2O + CO2 + ATP + AIR → Phosphate + 2 H+ + ADP + 5'-Phosphoribosyl-4-carboxy-5-aminoimidazole  (cytosol)
   Genes: CP033092_2_3279

Genes: CP033092_2_2752, CP033092_2_4280, CP033092_2_1337, CP033092_2_3279, CP033092_2_3278

Subsystem: inosine-5'-phosphate biosynthesis I